Drug metabolism in Homo sapiens (part 2 of 2)
Subsystem of ecModel_batch (SysBioChalmers/EnzymeConstrained_humanModels), a genome-scale metabolic model of Homo sapiens. It holds 199 reactions and 26 genes.

- desacyl dehydro-pravastatin [extracellular] -> desacyl dehydro-pravastatin [cytosol]. exit of desacyl dehydro-pravastatin into hepatic vein (reversible), no gene assigned.
- desacyl dehydro-pravastatin [cytosol] -> desacyl dehydro-pravastatin [extracellular]. exit of desacyl dehydro-pravastatin into hepatic vein, no gene assigned.
- fluvastatin [cytosol] -> fluvastatin [extracellular]. efflux of fluvastatin from enterocytes into portal blood, no gene assigned.
- fluvastatin [extracellular] -> fluvastatin [cytosol]. efflux of fluvastatin from enterocytes into portal blood (reversible), no gene assigned.
- fluvastatin [cytosol] -> fluvastatin [peroxisome]. FVSitx, no gene assigned.
- fluvastatin [peroxisome] -> fluvastatin [cytosol]. FVSitx (reversible), no gene assigned.
- ATP + CoA + fluvastatin -> AMP + PPi + fluvastatin-CoA form in the cytosol. FVSCOAhc, no gene assigned.
- fluvastatin-CoA form [cytosol] -> fluvastatin-CoA form [peroxisome]. FVSCOAitx, no gene assigned.
- fluvastatin-CoA form [peroxisome] -> fluvastatin-CoA form [cytosol]. FVSCOAitx (reversible), no gene assigned.
- 4 CoA + 4 NAD+ + NADPH + 2 O2 + fluvastatin-CoA form -> pmet_PROFVSCOAhc in the peroxisome. beta oxidation (4 cycles) & CYP oxidation of fluvastatin-CoA to des-isoproylpropionic-acid-fluvastatin-CoA in hepatocytes (arm), encoded by ACAA1 or EHHADH or HSD17B4 or ACOX1.
- 1.8769e-05 prot_P09110 [extracellular] + pmet_PROFVSCOAhc [peroxisome] -> 4 acetyl-CoA [peroxisome] + 4 H+ [peroxisome] + 2 H2O [peroxisome] + 2 H2O2 [peroxisome] + 4 NADH [peroxisome] + NADP+ [peroxisome] + des-isoproylpropionic-acid-fluvastatin-CoA [peroxisome]. beta oxidation (4 cycles) & CYP oxidation of fluvastatin-CoA to des-isoproylpropionic-acid-fluvastatin-CoA in hepatocytes (No1), encoded by ACAA1.
- 6.1151e-07 prot_Q08426 [extracellular] + pmet_PROFVSCOAhc [peroxisome] -> 4 acetyl-CoA [peroxisome] + 4 H+ [peroxisome] + 2 H2O [peroxisome] + 2 H2O2 [peroxisome] + 4 NADH [peroxisome] + NADP+ [peroxisome] + des-isoproylpropionic-acid-fluvastatin-CoA [peroxisome]. beta oxidation (4 cycles) & CYP oxidation of fluvastatin-CoA to des-isoproylpropionic-acid-fluvastatin-CoA in hepatocytes (No2), encoded by EHHADH.
- 1.4172e-06 prot_P51659 [extracellular] + pmet_PROFVSCOAhc [peroxisome] -> 4 acetyl-CoA [peroxisome] + 4 H+ [peroxisome] + 2 H2O [peroxisome] + 2 H2O2 [peroxisome] + 4 NADH [peroxisome] + NADP+ [peroxisome] + des-isoproylpropionic-acid-fluvastatin-CoA [peroxisome]. beta oxidation (4 cycles) & CYP oxidation of fluvastatin-CoA to des-isoproylpropionic-acid-fluvastatin-CoA in hepatocytes (No3), encoded by HSD17B4.
- 12.8601 prot_Q15067 [extracellular] + pmet_PROFVSCOAhc [peroxisome] -> 4 acetyl-CoA [peroxisome] + 4 H+ [peroxisome] + 2 H2O [peroxisome] + 2 H2O2 [peroxisome] + 4 NADH [peroxisome] + NADP+ [peroxisome] + des-isoproylpropionic-acid-fluvastatin-CoA [peroxisome]. beta oxidation (4 cycles) & CYP oxidation of fluvastatin-CoA to des-isoproylpropionic-acid-fluvastatin-CoA in hepatocytes (No4), encoded by ACOX1.
- CoA + H2O + NAD+ + fluvastatin -> pmet_DEOXFVShc in the peroxisome. formation of deoxy-fluvastatin-dinor (arm), encoded by ACAA1 or EHHADH or HSD17B4 or ACOX1.
- 1.8769e-05 prot_P09110 [extracellular] + pmet_DEOXFVShc [peroxisome] -> acetyl-CoA [peroxisome] + H+ [peroxisome] + H2O2 [peroxisome] + NADH [peroxisome] + deoxy-fluvastatin-dinor [peroxisome]. formation of deoxy-fluvastatin-dinor (No1), encoded by ACAA1.
- 1.5288e-07 prot_Q08426 [extracellular] + pmet_DEOXFVShc [peroxisome] -> acetyl-CoA [peroxisome] + H+ [peroxisome] + H2O2 [peroxisome] + NADH [peroxisome] + deoxy-fluvastatin-dinor [peroxisome]. formation of deoxy-fluvastatin-dinor (No2), encoded by EHHADH.
- 1.4172e-06 prot_P51659 [extracellular] + pmet_DEOXFVShc [peroxisome] -> acetyl-CoA [peroxisome] + H+ [peroxisome] + H2O2 [peroxisome] + NADH [peroxisome] + deoxy-fluvastatin-dinor [peroxisome]. formation of deoxy-fluvastatin-dinor (No3), encoded by HSD17B4.
- 12.8601 prot_Q15067 [extracellular] + pmet_DEOXFVShc [peroxisome] -> acetyl-CoA [peroxisome] + H+ [peroxisome] + H2O2 [peroxisome] + NADH [peroxisome] + deoxy-fluvastatin-dinor [peroxisome]. formation of deoxy-fluvastatin-dinor (No4), encoded by ACOX1.
- urate [cytosol] + ibuprofen-R [extracellular] -> urate [extracellular] + ibuprofen-R [cytosol]. uptake of ibuprofen-R into hepatocytes, no gene assigned.
- urate [extracellular] + ibuprofen-R [cytosol] -> urate [cytosol] + ibuprofen-R [extracellular]. uptake of ibuprofen-R into hepatocytes (reversible), no gene assigned.
- ibuprofen-R [extracellular] -> ibuprofen-R [cytosol]. passive diffusion of ibuprofen_R, no gene assigned.
- ibuprofen-R [cytosol] -> ibuprofen-R [extracellular]. passive diffusion of ibuprofen_R (reversible), no gene assigned.
- ATP [cytosol] + CoA [cytosol] + ibuprofen-R [cytosol] + 0.0095785 prot_P33121 [extracellular] -> AMP [cytosol] + PPi [cytosol] + ibuprofen-CoA-R form [cytosol]. thioesterification of ibuprofen_R in hepatocytes (No1), encoded by ACSL1.
- ibuprofen-CoA-R form [cytosol] + 4.5612e-06 prot_Q9UHK6 [extracellular] -> ibuprofen-CoA-S form [cytosol]. chiral conversion of R to S form of iburpofen in hepatocytes (No1), encoded by AMACR.
- H2O + ibuprofen-CoA-S form -> pmet_IBUP_SACOT2 in the cytosol. hydrolysis of ibuprofen-CoA in hepatocytes (arm), encoded by ACOT8 or ACOT2.
- 1.5964e-07 prot_O14734 [extracellular] + pmet_IBUP_SACOT2 [cytosol] -> CoA [cytosol] + H+ [cytosol] + ibuprofen-S [cytosol]. hydrolysis of ibuprofen-CoA in hepatocytes (No1), encoded by ACOT8.
- ibuprofen-S [cytosol] -> ibuprofen-S [endoplasmic reticulum]. IBUP Sitr, no gene assigned.
- ibuprofen-S [endoplasmic reticulum] -> ibuprofen-S [cytosol]. IBUP_Sitr (reversible), no gene assigned.
- UDP-glucuronate [endoplasmic reticulum] + ibuprofen-S [endoplasmic reticulum] + 1.9399e-07 prot_P16662 [extracellular] -> UDP [endoplasmic reticulum] + ibuprofen acyl glucuronide [endoplasmic reticulum]. glucuronidation of ibuprofen in hepatocytes (No1), encoded by UGT2B7.
- H+ [endoplasmic reticulum] + NADPH [endoplasmic reticulum] + O2 [endoplasmic reticulum] + ibuprofen-S [endoplasmic reticulum] + 1.177e-05 prot_P11712 [extracellular] -> H2O [endoplasmic reticulum] + NADP+ [endoplasmic reticulum] + 1-hydroxy S-ibuprofen [endoplasmic reticulum]. oxidation of S-ibuprofen to 1-hydroxy ibuprofen (No1), encoded by CYP2C9.
- UDP-glucuronate [endoplasmic reticulum] + 1-hydroxy S-ibuprofen [endoplasmic reticulum] + 1.9399e-07 prot_P16662 [extracellular] -> UDP [endoplasmic reticulum] + 1-hydroxy S-ibuprofen-glucuronide [endoplasmic reticulum]. glucuronidation of 1-hydroxy ibuprofen (No1), encoded by UGT2B7.
- H+ [endoplasmic reticulum] + NADPH [endoplasmic reticulum] + O2 [endoplasmic reticulum] + ibuprofen-S [endoplasmic reticulum] + 1.177e-05 prot_P11712 [extracellular] -> H2O [endoplasmic reticulum] + NADP+ [endoplasmic reticulum] + 2-hydroxy-S-ibuprofen [endoplasmic reticulum]. oxidation of S-ibuprofen to 2-hydroxy-ibuprofen in heaptocytes (No1), encoded by CYP2C9.
- UDP-glucuronate [endoplasmic reticulum] + 2-hydroxy-S-ibuprofen [endoplasmic reticulum] + 1.9399e-07 prot_P16662 [extracellular] -> UDP [endoplasmic reticulum] + 2-hydroxy S-ibuprofen-glucuronide [endoplasmic reticulum]. glucuronidation of S-2-hydroxy ibuprofen (No1), encoded by UGT2B7.
- H+ [endoplasmic reticulum] + NADPH [endoplasmic reticulum] + O2 [endoplasmic reticulum] + ibuprofen-S [endoplasmic reticulum] + 1.177e-05 prot_P11712 [extracellular] -> H2O [endoplasmic reticulum] + NADP+ [endoplasmic reticulum] + 3-hydroxy S-ibuprofen [endoplasmic reticulum]. oxidation of S-ibuprofen to 3-hydroxy-ibuprofen in heaptocytes (No1), encoded by CYP2C9.
- UDP-glucuronate [endoplasmic reticulum] + 3-hydroxy S-ibuprofen [endoplasmic reticulum] + 1.9399e-07 prot_P16662 [extracellular] -> UDP [endoplasmic reticulum] + 3-hydroxy S-ibuprofen-glucuronide [endoplasmic reticulum]. glucuronidation of S-3-hydroxy ibuprofen (No1), encoded by UGT2B7.
- 8.4175e-07 prot_P49753 [extracellular] + pmet_IBUP_SACOT2 [cytosol] -> CoA [cytosol] + H+ [cytosol] + ibuprofen-S [cytosol]. hydrolysis of ibuprofen-CoA in hepatocytes (No2), encoded by ACOT2.
- ibuprofen-CoA-S form [cytosol] + 4.5612e-06 prot_Q9UHK6 [extracellular] -> ibuprofen-CoA-R form [cytosol]. chiral conversion of R to S form of iburpofen in hepatocytes (reversible) (No1), encoded by AMACR.
- 6'-beta-hydroxy-lovastatin-acid form -> 3'-hydroxy-iso-delta-4',5'-hydroxy acid form of lovastatin in the cytosol. acid catalyzed rearrangement of 6-beta-hydroxy-lovastatin-acid form, no gene assigned.
- ATP [cytosol] + H2O [cytosol] + 3'-hydroxy-iso-delta-4',5'-hydroxy acid form of lovastatin [cytosol] + 9.4162e-05 prot_P08183 [extracellular] -> ADP [cytosol] + H+ [cytosol] + Pi [cytosol] + 3'-hydroxy-iso-delta-4',5'-hydroxy acid form of lovastatin [extracellular]. release of 3-hydroxy-iso-delta-4,5-hydroxy acid form of lovastatin into bile (No1), encoded by ABCB1.
- chloride [cytosol] + Losartan [extracellular] -> chloride [extracellular] + Losartan [cytosol]. uptake of losartan via antiport into enterocytes, no gene assigned.
- Losartan [cytosol] -> Losartan [endoplasmic reticulum]. LSTNitr, no gene assigned.
- Losartan [endoplasmic reticulum] -> Losartan [cytosol]. LSTNitr (reversible), no gene assigned.
- chloride [extracellular] + Losartan [cytosol] -> chloride [cytosol] + Losartan [extracellular]. uptake of losartan via antiport into enterocytes (reversible), no gene assigned.
- ATP [cytosol] + H2O [cytosol] + Losartan [cytosol] + 9.4162e-05 prot_P08183 [extracellular] -> ADP [cytosol] + H+ [cytosol] + Pi [cytosol] + Losartan [extracellular]. efflux of losartan by P-gp from the enterocytes into lumen (No1), encoded by ABCB1.
- UDP-glucuronate [endoplasmic reticulum] + Losartan [endoplasmic reticulum] + 1.9399e-07 prot_P16662 [extracellular] -> UDP [endoplasmic reticulum] + Losartan-N2-glucuronide / Losartan-M7 [endoplasmic reticulum]. glucuronidation of losartan to losartan-M7/Losartan-N2-glucuronide in hepatocytes (No1), encoded by UGT2B7.
- lovastatin lactone form [extracellular] -> lovastatin lactone form [cytosol]. uptake of lovastatin by enterocytes, no gene assigned.
- lovastatin lactone form [cytosol] -> lovastatin lactone form [extracellular]. uptake of lovastatin by enterocytes (reversible), no gene assigned.
- H2O [cytosol] + lovastatin lactone form [cytosol] + 2.2011e-08 prot_Q15166 [extracellular] -> H+ [cytosol] + lovastatin-hydroxyacid form [cytosol]. conversion of pro-durg lovastatin to active hydroxyacid form in hepatocytes (No1), encoded by PON3.
- lovastatin-hydroxyacid form [cytosol] -> lovastatin-hydroxyacid form [endoplasmic reticulum]. LVSTACIDitr, no gene assigned.
- lovastatin-hydroxyacid form [endoplasmic reticulum] -> lovastatin-hydroxyacid form [cytosol]. LVSTACIDitr (reversible), no gene assigned.
- ATP [cytosol] + H2O [cytosol] + lovastatin-hydroxyacid form [cytosol] + 9.4162e-05 prot_P08183 [extracellular] -> ADP [cytosol] + H+ [cytosol] + Pi [cytosol] + lovastatin-hydroxyacid form [extracellular]. efflux of lovastatin acid by P-gp from the enterocytes into lumen (No1), encoded by ABCB1.
- H+ [endoplasmic reticulum] + NADPH [endoplasmic reticulum] + O2 [endoplasmic reticulum] + lovastatin-hydroxyacid form [endoplasmic reticulum] + 2.1786e-05 prot_P20815 [extracellular] -> H2O [endoplasmic reticulum] + NADP+ [endoplasmic reticulum] + 6'-beta-hydroxy-lovastatin-acid form [endoplasmic reticulum]. hydroxylation of lovastatin-hydroxyacid form to 6-beta-hydroxy-lovastatin-acid form (No1), encoded by CYP3A5.
- 6'-beta-hydroxy-lovastatin-acid form [endoplasmic reticulum] -> 6'-beta-hydroxy-lovastatin-acid form [cytosol]. 6HLVSTACIDitr, no gene assigned.
- 6'-beta-hydroxy-lovastatin-acid form [cytosol] -> 6'-beta-hydroxy-lovastatin-acid form [endoplasmic reticulum]. 6HLVSTACIDitr (reversible), no gene assigned.
- H+ [endoplasmic reticulum] + NADPH [endoplasmic reticulum] + O2 [endoplasmic reticulum] + lovastatin-hydroxyacid form [endoplasmic reticulum] + 2.1786e-05 prot_P20815 [extracellular] -> 2 H2O [endoplasmic reticulum] + NADP+ [endoplasmic reticulum] + 6'-exomethylene-lovastatin-acid form [endoplasmic reticulum]. hydroxylation of lovastatin-hydroxyacid form to 6-beta-hydroxy-lovastatin-acid form (No1), encoded by CYP3A5.
- 6'-exomethylene-lovastatin-acid form [endoplasmic reticulum] -> 6'-exomethylene-lovastatin-acid form [cytosol]. 6MELVACIDitr, no gene assigned.
- 6'-exomethylene-lovastatin-acid form [cytosol] -> 6'-exomethylene-lovastatin-acid form [endoplasmic reticulum]. 6MELVACIDitr (reversible), no gene assigned.
- ATP [cytosol] + H2O [cytosol] + 6'-exomethylene-lovastatin-acid form [cytosol] + 9.4162e-05 prot_P08183 [extracellular] -> ADP [cytosol] + H+ [cytosol] + Pi [cytosol] + 6'-exomethylene-lovastatin-acid form [extracellular]. release of 6-exomethylene-lovastatin-acid form into bile (No1), encoded by ABCB1.
- ATP [cytosol] + H2O [cytosol] + lovastatin lactone form [cytosol] + 9.4162e-05 prot_P08183 [extracellular] -> ADP [cytosol] + H+ [cytosol] + Pi [cytosol] + lovastatin lactone form [extracellular]. efflux of lovastatin lactone by P-gp from the enterocytes into lumen (No1), encoded by ABCB1.
- Midazolam [extracellular] -> Midazolam [cytosol]. uptake of midazolam by enterocytes, no gene assigned.
- Midazolam [cytosol] -> Midazolam [extracellular]. uptake of midazolam by enterocytes (reversible), no gene assigned.
- ATP [cytosol] + H2O [cytosol] + Midazolam [cytosol] + 9.4162e-05 prot_P08183 [extracellular] -> ADP [cytosol] + H+ [cytosol] + Pi [cytosol] + Midazolam [extracellular]. efflux of midazolam by P-gp from the enterocytes into lumen (No1), encoded by ABCB1.
- ATP [cytosol] + H2O [cytosol] + acetaminophen-mercapturate-conjugate/N-acetyl-cysteine-acetaminophen [cytosol] -> ADP [cytosol] + H+ [cytosol] + Pi [cytosol] + acetaminophen-mercapturate-conjugate/N-acetyl-cysteine-acetaminophen [extracellular]. efflux of acetaminophen-mercapturate-conjugate from enterocytes into portal blood, encoded by ABCC3.
- ATP [cytosol] + H2O [cytosol] + acetaminophen-mercapturate-conjugate/N-acetyl-cysteine-acetaminophen [extracellular] -> ADP [cytosol] + H+ [cytosol] + Pi [cytosol] + acetaminophen-mercapturate-conjugate/N-acetyl-cysteine-acetaminophen [cytosol]. uptake of acetaminophen-mercapturate-conjugate by the hepatocytes, encoded by ABCC3.
- ATP [cytosol] + H2O [cytosol] + pitavastatin [cytosol] -> ADP [cytosol] + H+ [cytosol] + Pi [cytosol] + pitavastatin [extracellular]. efflux of pitavastatin by BCRP from the enterocytes into lumen, encoded by ABCG2.
- HCO3- [cytosol] + pitavastatin [extracellular] -> HCO3- [extracellular] + pitavastatin [cytosol]. uptake of pitavastatin by enterocytes, encoded by SLCO1A2.
- HCO3- [extracellular] + pitavastatin [cytosol] -> HCO3- [cytosol] + pitavastatin [extracellular]. uptake of pitavastatin by enterocytes (reversible), encoded by SLCO1A2.
- HCO3- [cytosol] + rosuvastatin [extracellular] -> HCO3- [extracellular] + rosuvastatin [cytosol]. uptake of rosuvastatin by enterocytes, encoded by SLCO1A2.
- HCO3- [extracellular] + rosuvastatin [cytosol] -> HCO3- [cytosol] + rosuvastatin [extracellular]. uptake of rosuvastatin by enterocytes (reversible), encoded by SLCO1A2.
- ATP [cytosol] + H2O [cytosol] + rosuvastatin [cytosol] -> ADP [cytosol] + H+ [cytosol] + Pi [cytosol] + rosuvastatin [extracellular]. efflux of rosuvastatin by BCRP from the enterocytes into lumen, encoded by ABCG2.
- pitavastatin [cytosol] -> pitavastatin [endoplasmic reticulum]. PTVSTitr, no gene assigned.
- pitavastatin [endoplasmic reticulum] -> pitavastatin [cytosol]. PTVSTitr (reversible), no gene assigned.
- 2 UDP-glucuronate [endoplasmic reticulum] + pitavastatin [endoplasmic reticulum] + 1.9399e-07 prot_P16662 [extracellular] -> 2 UDP [endoplasmic reticulum] + pitavastatin-glucuronide [endoplasmic reticulum]. glucuronidation of pitavastatin in hepatocytes (No1), encoded by UGT2B7.
- ATP [cytosol] + H2O [cytosol] + pravastatin [cytosol] -> ADP [cytosol] + H+ [cytosol] + Pi [cytosol] + pravastatin [extracellular]. pravastatin efflux into lumen for excretion into feces, encoded by ABCG2.
- pravastatin [extracellular] -> pravastatin [cytosol]. pravastatin exit into portal blood (reversible), no gene assigned.
- pravastatin [cytosol] -> pravastatin [extracellular]. pravastatin exit into portal blood, no gene assigned.
- ATP [cytosol] + H2O [cytosol] + pravastatin glucuronide [cytosol] -> ADP [cytosol] + H+ [cytosol] + Pi [cytosol] + pravastatin glucuronide [extracellular]. efflux of pravastatin glucuronide into bile, encoded by ABCG2.
- pravastatin glucuronide [extracellular] -> pravastatin glucuronide [cytosol]. exit of pravastatin glucuronide into hepatic vein (reversible), no gene assigned.
- pravastatin glucuronide [cytosol] -> pravastatin glucuronide [extracellular]. exit of pravastatin glucuronide into hepatic vein, no gene assigned.
- simvastatin dihydroxy acid form [cytosol] -> simvastatin dihydroxy acid form [extracellular]. efflux of simvastatin dihydroxy acid form into hepatic vein, no gene assigned.
- simvastatin dihydroxy acid form [extracellular] -> simvastatin dihydroxy acid form [cytosol]. efflux of simvastatin dihydroxy acid form into hepatic vein (reversible), no gene assigned.
- ATP [cytosol] + H2O [cytosol] + simvastatin dihydroxy acid form [cytosol] + 9.4162e-05 prot_P08183 [extracellular] -> ADP [cytosol] + H+ [cytosol] + Pi [cytosol] + simvastatin dihydroxy acid form [extracellular]. efflux of simvastatin dihydroxy acid form into bile (No1), encoded by ABCB1.
- simvastatin lactone form [extracellular] -> simvastatin lactone form [cytosol]. uptake of simvastatin by enterocytes, no gene assigned.
- simvastatin lactone form [cytosol] -> simvastatin lactone form [extracellular]. uptake of simvastatin by enterocytes (reversible), no gene assigned.
- ATP [cytosol] + H2O [cytosol] + simvastatin lactone form [cytosol] + 9.4162e-05 prot_P08183 [extracellular] -> ADP [cytosol] + H+ [cytosol] + Pi [cytosol] + simvastatin lactone form [extracellular]. efflux of simvastatin by P-gp from the enterocytes into lumen (No1), encoded by ABCB1.
- Tacrolimus [extracellular] -> Tacrolimus [cytosol]. uptake of tacrolimus by enterocytes, no gene assigned.
- Tacrolimus [cytosol] -> Tacrolimus [extracellular]. uptake of tacrolimus by enterocytes (reversible), no gene assigned.
- ATP [cytosol] + H2O [cytosol] + Tacrolimus [cytosol] + 9.4162e-05 prot_P08183 [extracellular] -> ADP [cytosol] + H+ [cytosol] + Pi [cytosol] + Tacrolimus [extracellular]. efflux of tacrolimus into intestinal lumen by P-gp (No1), encoded by ABCB1.
- ATP [cytosol] + H2O [cytosol] + triol metabolite of pravastatin [cytosol] -> ADP [cytosol] + H+ [cytosol] + Pi [cytosol] + triol metabolite of pravastatin [extracellular]. efflux of triol metabolite of pravastatin into bile, encoded by ABCG2.
- triol metabolite of pravastatin [extracellular] -> triol metabolite of pravastatin [cytosol]. exit of triol metabolite of pravastatin into hepatic vein (reversible), no gene assigned.
- triol metabolite of pravastatin [cytosol] -> triol metabolite of pravastatin [extracellular]. exit of triol metabolite of pravastatin into hepatic vein, no gene assigned.
- H2O [endoplasmic reticulum] + cerivastatin-M1-glucuronide [endoplasmic reticulum] + 1.0064e-06 prot_P08236 [extracellular] -> glucuronate [endoplasmic reticulum] + cerivastatin-M1 [endoplasmic reticulum]. beta-glucuronidase of cerivastatin-M1-glucuronide to M1 form (No1), encoded by GUSB.
- UDP-glucuronate [endoplasmic reticulum] + cerivastatin-M1 [endoplasmic reticulum] + 1.9399e-07 prot_P22309 [extracellular] -> H+ [endoplasmic reticulum] + UDP [endoplasmic reticulum] + cerivastatin-M1-glucuronide [endoplasmic reticulum]. glucuronidation of cerivastatin-M1 (No1), encoded by UGT1A1.
- H2O [endoplasmic reticulum] + cerivastatin-M23-glucuronide [endoplasmic reticulum] + 1.0064e-06 prot_P08236 [extracellular] -> glucuronate [endoplasmic reticulum] + cerivastatin-M23 [endoplasmic reticulum]. beta-glucuronidase of cerivastatin-M23-glucuronide to M23 form (No1), encoded by GUSB.
- UDP-glucuronate [endoplasmic reticulum] + cerivastatin-M23 [endoplasmic reticulum] + 1.9399e-07 prot_P22309 [extracellular] -> H+ [endoplasmic reticulum] + UDP [endoplasmic reticulum] + cerivastatin-M23-glucuronide [endoplasmic reticulum]. glucuronidation of cerivastatin-M23 (No1), encoded by UGT1A1.
- H2O [endoplasmic reticulum] + simvastatin-acyl-glucuronide [endoplasmic reticulum] + 1.0064e-06 prot_P08236 [extracellular] -> glucuronate [endoplasmic reticulum] + H+ [endoplasmic reticulum] + simvastatin dihydroxy acid form [endoplasmic reticulum]. beta-glucuronidation of simvastatin-acyl-glucuronide to simvastatin dihydroxy acid form (No1), encoded by GUSB.
- UDP-glucuronate [endoplasmic reticulum] + simvastatin dihydroxy acid form [endoplasmic reticulum] + 1.9399e-07 prot_P22309 [extracellular] -> UDP [endoplasmic reticulum] + simvastatin-acyl-glucuronide [endoplasmic reticulum]. glucuronidation of the open acid form of simvastatin (No1), encoded by UGT1A1.